Purine catabolism in Bacteroides thetaiotaomicron CL09T03C10
Subsystem of AGORA2 Bacteroides thetaiotaomicron CL09T03C10, a genome-scale metabolic model of Bacteroides thetaiotaomicron CL09T03C10, version 2.01. It holds 9 reactions and 9 genes.

1. 5aizc decarboxylase (5AIZCDC), EC 4.1.1.21
   5-amino-1-(5-phospho-D-ribosyl)imidazole-4-carboxylate + proton → 5-amino-1-(5-phospho-D-ribosyl)imidazole + Carbon dioxide  (cytosol)
   Genes: (HMPREF1057_RS00450 and unknown gene) or HMPREF1057_RS00450

2. 5-Nucleotidase (IMP) (NTD11), EC 3.1.3.5, 3.1.3.99
   Water + IMP → Inosine + hydrogenphosphate  (cytosol)
   Genes: HMPREF1057_RS07070 or HMPREF1057_RS07065 or HMPREF1057_RS16830

3. Purine-Nucleoside Phosphorylase (Inosine) (PUNP5), EC 2.4.2.1, 2.4.2.15
   Inosine + hydrogenphosphate ⇌ Hypoxanthine + alpha-D-Ribose 1-phosphate  (cytosol)
   Genes: HMPREF1057_RS03120 or HMPREF1057_RS02635

4. Purine-Nucleoside Phosphorylase (Deoxyinosine) (PUNP6), EC 2.4.2.1, 2.4.2.4
   Deoxyinosine + hydrogenphosphate ⇌ 2-Deoxy-D-ribose 1-phosphate + Hypoxanthine  (cytosol)
   Genes: HMPREF1057_RS02635 or HMPREF1057_RS03120

5. Purine-Nucleoside Phosphorylase (Deoxyadenosine) (PUNP2), EC 2.4.2.1
   2-deoxyadenosine + hydrogenphosphate ⇌ 2-Deoxy-D-ribose 1-phosphate + Adenine  (cytosol)
   Genes: HMPREF1057_RS03120 or HMPREF1057_RS02635

6. Purine-Nucleoside Phosphorylase (Deoxyguanosine) (PUNP4), EC 2.4.2.1, 2.4.2.4
   Deoxyguanosine + hydrogenphosphate ⇌ 2-Deoxy-D-ribose 1-phosphate + Guanine  (cytosol)
   Genes: HMPREF1057_RS02635 or HMPREF1057_RS03120

7. Purine-Nucleoside Phosphorylase (Guanosine) (PUNP3), EC 2.4.2.1, 2.4.2.15
   Guanosine + hydrogenphosphate ⇌ Guanine + alpha-D-Ribose 1-phosphate  (cytosol)
   Genes: HMPREF1057_RS02635 or HMPREF1057_RS03120

8. xanthine phosphoribosyltransferase (XPPT), EC 2.4.2.22, 2.4.2.8
   5-Phospho-alpha-D-ribose 1-diphosphate + Xanthine → Diphosphate + Xanthosine 5-phosphate  (cytosol)
   Genes: 997888.3.361.peg

9. Xanthine phosphoribosyltransferase, reversible (XPPTr), EC 2.4.2.22, 2.4.2.8
   Diphosphate + Xanthosine 5-phosphate ⇌ 5-Phospho-alpha-D-ribose 1-diphosphate + Xanthine  (cytosol)
   Genes: HMPREF1057_RS04640 or HMPREF1057_RS17445

Genes: HMPREF1057_RS00450, HMPREF1057_RS07070, HMPREF1057_RS07065, HMPREF1057_RS16830, HMPREF1057_RS03120, HMPREF1057_RS02635, 997888.3.361.peg, HMPREF1057_RS04640, HMPREF1057_RS17445